Path2Models BMID000000141950: Glycolysis / Gluconeogenesis
Organism: Campylobacter jejuni (strain RM1221)
25 reactions and 36 genes.
The model assigns no subsystems; reactions are grouped by the KEGG pathway of their KEGG reaction, so a group may be only a fragment of its pathway. Arrows are two-way because the pipeline did not curate directions.

1. D-fructose-1,6-bisphosphate D-glyceraldehyde-3-phosphate-lyase (glycerone-phosphate-forming) (MNXR2184_i), EC 4.1.2.13
   D-fructofuranose 1,6-bisphosphate(4-) ⇌ D-glyceraldehyde 3-phosphate + glycerone phosphate  (intracellular)
   Genes: CJE0700 or MetaCyc_GJC0_717_MONOMER

2. D-glyceraldehyde-3-phosphate:NAD+ oxidoreductase (phosphorylating) (MNXR2549_i), EC 1.2.1.12, 1.2.1.13, 1.2.1.59
   H(+) + NADH(2-) + 3-phosphonato-D-glyceroyl phosphate(4-) ⇌ D-glyceraldehyde 3-phosphate + NAD(+) + phosphate  (intracellular)
   Genes: CJE1590 or MetaCyc_GJC0_1620_MONOMER

3. D-glyceraldehyde-3-phosphate aldose-ketose-isomerase (MNXR5115_i), EC 5.3.1.1
   glycerone phosphate ⇌ D-glyceraldehyde 3-phosphate  (intracellular)
   Genes: CJE1588 or MetaCyc_GJC0_1618_MONOMER

4. D-glyceraldehyde-3-phosphate:NADP+ oxidoreductase (phosphorylating) (MNXR2550_i), EC 1.2.1.13, 1.2.1.59
   H(+) + 3-phosphonato-D-glyceroyl phosphate(4-) + NADPH ⇌ NADP(+) + D-glyceraldehyde 3-phosphate + phosphate  (intracellular)
   Genes: CJE1590

5. (S)-Lactate:NAD+ oxidoreductase (MNXR3215_i), EC 1.1.1.27
   H(+) + NADH(2-) + pyruvate ⇌ (S)-lactate + NAD(+)  (intracellular)
   Genes: CJE1301 or MetaCyc_GJC0_1327_MONOMER

6. enzyme N6-(dihydrolipoyl)lysine:NAD+ oxidoreductase (MNXR60456_i), EC 1.8.1.4
   H(+) + NADH(2-) + Enzyme N6-(lipoyl)lysine ⇌ dihydrolipoylprotein + NAD(+)  (intracellular)
   Genes: CJE0639 or CJE0640 or CJE0641 or CJE0642

7. ethanol:NAD+ oxidoreductase (MNXR648_i), EC 1.1.1.1, 1.1.1.6, 1.1.1.71, 1.1.1.78
   H(+) + NADH(2-) + acetaldehyde ⇌ ethanol + NAD(+)  (intracellular)
   Genes: MetaCyc_GJC0_1749_MONOMER

8. D-Fructose-1,6-bisphosphate 1-phosphohydrolase (MNXR39683_i), EC 3.1.3.11
   H2O + D-fructofuranose 1,6-bisphosphate(4-) ⇌ beta-D-fructofuranose 6-phosphate(2-) + phosphate  (intracellular)
   Genes: CJE0927 or MetaCyc_GJC0_947_MONOMER

9. alpha-D-Glucose 6-phosphate ketol-isomerase (MNXR35757_i), EC 5.3.1.9
   beta-D-fructofuranose 6-phosphate(2-) ⇌ alpha-D-glucose 6-phosphate(2-)  (intracellular)
   Genes: CJE1706 or MetaCyc_GJC0_1736_MONOMER

10. alpha-D-Glucose 1-phosphate 1,6-phosphomutase (MNXR34277_i), EC 5.4.2.10, 5.4.2.2, 5.4.2.5, 5.4.2.6, 5.4.2.8
   alpha-D-glucose 6-phosphate(2-) ⇌ alpha-D-glucose 1-phosphate(2-)  (intracellular)
   Genes: CJE1594

11. alpha-D-Glucose 6-phosphate ketol-isomerase (MNXR6501_i), EC 5.1.3.15, 5.3.1.9
   alpha-D-glucose 6-phosphate(2-) ⇌ beta-D-glucose 6-phosphate(2-)  (intracellular)
   Genes: CJE1706

12. D-glucose-6-phosphate aldose-ketose-isomerase (MNXR31472_i), EC 5.3.1.9
   beta-D-fructofuranose 6-phosphate(2-) ⇌ beta-D-glucose 6-phosphate(2-)  (intracellular)
   Genes: CJE1706 or MetaCyc_GJC0_1736_MONOMER

13. ATP:D-fructose-6-phosphate 1-phosphotransferase (MNXR39694_i), EC 2.7.1.11
   H(+) + D-fructofuranose 1,6-bisphosphate(4-) + ADP ⇌ ATP + beta-D-fructofuranose 6-phosphate(2-)  (intracellular)
   Genes: CJE0927

14. ADP:D-fructose-6-phosphate 1-phosphotransferase (MNXR39702_i), EC 2.7.1.146
   H(+) + AMP + D-fructofuranose 1,6-bisphosphate(4-) ⇌ ADP + beta-D-fructofuranose 6-phosphate(2-)  (intracellular)
   Genes: CJE0927

15. ATP:3-phospho-D-glycerate 1-phosphotransferase (MNXR4189_i), EC 2.7.2.3
   3-phosphonato-D-glyceroyl phosphate(4-) + ADP ⇌ 3-phospho-D-glycerate + ATP  (intracellular)
   Genes: CJE1589 or MetaCyc_GJC0_1619_MONOMER

16. 2-Phospho-D-glycerate 2,3-phosphomutase (MNXR4195_i), EC 5.4.2.1, 5.4.2.4
   3-phospho-D-glycerate ⇌ 2-phospho-D-glycerate  (intracellular)
   Genes: CJE0484 or MetaCyc_GJC0_494_MONOMER

17. 2-phospho-D-glycerate hydro-lyase (phosphoenolpyruvate-forming) (MNXR1898_i), EC 4.2.1.11
   H2O + phosphoenolpyruvate ⇌ 2-phospho-D-glycerate  (intracellular)
   Genes: CJE1844 or MetaCyc_GJC0_1883_MONOMER

18. ATP:pyruvate 2-O-phosphotransferase (MNXR4545_i), EC 2.7.1.40
   pyruvate + ATP ⇌ H(+) + ADP + phosphoenolpyruvate  (intracellular)
   Genes: CJE0441 or CJE0377 or MetaCyc_GJC0_446_MONOMER

19. ATP:oxaloacetate carboxy-lyase (transphosphorylating;phosphoenolpyruvate-forming) (MNXR4383_i), EC 4.1.1.49
   CO(2) + ADP + phosphoenolpyruvate ⇌ ATP + oxaloacetate  (intracellular)
   Genes: CJE1010 or MetaCyc_GJC0_1030_MONOMER

20. GTP:oxaloacetate carboxy-lyase (adding GTP;phosphoenolpyruvate-forming) (MNXR55831_i), EC 4.1.1.32
   H(+) + oxaloacetate + GTP ⇌ CO(2) + GDP(2-) + phosphoenolpyruvate  (intracellular)
   Genes: CJE1010

21. pyruvate:thiamin diphosphate acetaldehydetransferase (decarboxylating) (MNXR59103_i), EC 1.2.4.1, 2.2.1.6, 4.1.1.1
   H(+) + H(+) + pyruvate + Thiamine diphosphate ⇌ CO(2) + 2-Hydroxyethyl-ThPP  (intracellular)
   Genes: CJE0677 or CJE0678

22. ITP:oxaloacetate carboxy-lyase (adding ITP; phosphoenolpyruvate-forming) (MNXR57656_i), EC 4.1.1.32, 4.1.1.49
   H(+) + CO(2) + phosphoenolpyruvate + IDP ⇌ ITP(3-) + oxaloacetate  (intracellular)
   Genes: CJE1010

23. pyruvate:ferredoxin 2-oxidoreductase (CoA-acetylating) (MNXR56605_i), EC 1.2.7.-, 1.2.7.1
   H(+) + CO(2) + reduced ferredoxin + acetyl-CoA(4-) ⇌ CoA + oxidized ferredoxin + pyruvate  (intracellular)
   Genes: CJE1649 or MetaCyc_GJC0_1679_MONOMER

24. Acetate:CoA ligase (AMP-forming) (MNXR453_i), EC 6.2.1.1
   diphosphate(3-) + AMP + acetyl-CoA(4-) ⇌ CoA + acetate + ATP  (intracellular)
   Genes: CJE1708 or MetaCyc_GJC0_1738_MONOMER

25. Acetate:CoA ligase (ADP-forming) (MNXR9724_i), EC 6.2.1.13
   CoA + acetate + ATP ⇌ acetyl-CoA(4-) + ADP + phosphate  (intracellular)
   Genes: CJE1708 or MetaCyc_GJC0_1407_MONOMER

Genes: CJE0700, MetaCyc_GJC0_717_MONOMER, CJE1301, MetaCyc_GJC0_1327_MONOMER, CJE0441, CJE0377, MetaCyc_GJC0_446_MONOMER, CJE1844, MetaCyc_GJC0_1883_MONOMER, CJE0484, MetaCyc_GJC0_494_MONOMER, CJE1590, MetaCyc_GJC0_1620_MONOMER, CJE1588, MetaCyc_GJC0_1618_MONOMER, CJE0927, MetaCyc_GJC0_947_MONOMER, CJE1706, MetaCyc_GJC0_1736_MONOMER, CJE1594, CJE1589, MetaCyc_GJC0_1619_MONOMER, CJE1010, MetaCyc_GJC0_1030_MONOMER, CJE1708, MetaCyc_GJC0_1738_MONOMER, CJE0677, CJE0678, MetaCyc_GJC0_1407_MONOMER, CJE0639, CJE0640, CJE0641, CJE0642, CJE1649, MetaCyc_GJC0_1679_MONOMER, MetaCyc_GJC0_1749_MONOMER